De Novo Triacylglycerol Biosynthesis TG(18:1(11Z)/24:1(15Z)/18:3(9Z,12Z,15Z)) (SMP0021915, PW022790)

Organism: Homo sapiens
Category: Metabolite Pathway / Metabolic

Description
A triglyceride (TG, triacylglycerol, TAG, or triacylglyceride) is an ester derived from glycerol and three fatty acids. Triglycerides are the main constituents of body fat in humans and other animals, as well as vegetable fat. They are also present in the blood to enable the bidirectional transference of adipose fat and blood glucose from the liver, and are a major component of human skin oils. (Wikipedia) De novo biosynthesis of triglycerides is also known as the phosphatidic acid pathway, and it is mainly associated with the liver and adipose tissue. All membrane-localized enzymes are coloured dark green in the image. First, dihydroxyacetone phosphate (or glycerone phosphate) from glycolysis is used by the cytosolic enzyme glycerol-3-phosphate dehydrogenase [NAD(+)] to synthesize sn-glycerol 3-phosphate. Second, the mitochondrial outer membrane enzyme glycerol-3-phosphate acyltransferase esterifies an acyl-group to the sn-1 position of sn-glycerol 3-phosphate to form 1-acyl-sn-glycerol 3-phosphate (lysophosphatidic acid or LPA). The next three steps are localized to the endoplasmic reticulum membrane. The enzyme 1-acyl-sn-glycerol-3-phosphate acyltransferase converts LPA into phosphatidic acid (1,2-diacyl-sn-glycerol 3-phosphate) by esterifying an acyl-group to the sn-2 position of the glycerol backbone. Next, magnesium-dependent phosphatidate phosphatase catalyzes the conversion of phosphatidic acid into diacylglycerol. Last, the enzyme diacylglycerol O-acyltransferase synthesizes triacylglycerol from diacylglycerol and a fatty acyl-CoA.

Reactions
1. NADH + Dihydroxyacetone phosphate + Hydrogen Ion => NAD + Glycerol 3-phosphate; enzyme: Glycerol-3-phosphate dehydrogenase [NAD(+)], cytoplasmic (GPD1)
2. Glycerol 3-phosphate + cis-Vaccenoyl-CoA => Coenzyme A + LPA(18:1(11Z)/0:0); enzyme: Glycerol-3-phosphate acyltransferase 1, mitochondrial (GPAM)
3. Nervonoyl-CoA + LPA(18:1(11Z)/0:0) => Coenzyme A + PA(18:1(11Z)/24:1(15Z)); enzyme: 1-acyl-sn-glycerol-3-phosphate acyltransferase alpha (AGPAT1)
4. Water + PA(18:1(11Z)/24:1(15Z)) => DG(18:1(11Z)/24:1(15Z)/0:0) + Phosphate; enzyme: Phosphatidate phosphatase LPIN1 (LPIN1)
5. alpha-Linolenoyl-CoA + DG(18:1(11Z)/24:1(15Z)/0:0) => Coenzyme A + TG(18:1(11Z)/24:1(15Z)/18:3(9Z,12Z,15Z)); enzyme: Diacylglycerol O-acyltransferase 1 (DGAT1)

Linked pathways
Glycolysis via Dihydroxyacetone phosphate

Proteins
Glycerol-3-phosphate acyltransferase 1, mitochondrial (GPAM, Q9HCL2); Glycerol-3-phosphate dehydrogenase [NAD(+)], cytoplasmic (GPD1, P21695); 1-acyl-sn-glycerol-3-phosphate acyltransferase alpha (AGPAT1, Q99943); Diacylglycerol O-acyltransferase 1 (DGAT1, O75907); Phosphatidate phosphatase LPIN1 (LPIN1, Q14693)

Metabolites
Coenzyme A; DG(18:1(11Z)/24:1(15Z)/0:0); Dihydroxyacetone phosphate; Glycerol 3-phosphate; Hydrogen Ion; LPA(18:1(11Z)/0:0); NAD; NADH; Nervonoyl-CoA; PA(18:1(11Z)/24:1(15Z)); Phosphate; TG(18:1(11Z)/24:1(15Z)/18:3(9Z,12Z,15Z)); Water; alpha-Linolenoyl-CoA; cis-Vaccenoyl-CoA

References
PMID 18238778, PMID 21873652, PMID 16214399, PMID 8944226, PMID 24549054, PMID 7772607, PMID 14702039, PMID 17974005